Exchange and demand reactions in an organism or community that the file does not name
Subsystem of P3_A7 (Mvgnu/glyclact), a genome-scale metabolic model of an organism or community that the file does not name. It holds 227 reactions.

Boundary reactions, extracellular space, both ways: (R)-Propane-1,2-diol; 1,4-alpha-D-glucan; 1,5-Diaminopentane; 2,5-diketo-D-gluconate; 2-Dehydro-D-gluconate; 2 hydroxy 3 methyl butanoate; 2 hydroxy 3 methyl pentanoate; 2 Hydroxymethyl phenol; 2 methyl butanoic acid; 2 methylbutyraldehyde; 2 methylpropanoic acid; 2-Oxobutanoate; 2-Phosphoglycolate; N N bis 3 5 dinitrotolyl amine; 3 CMP; Guanosine 3 phosphate; 3 methylbutanoic acid; 3 UMP; 4-Aminobutanoate; 4-Amino-5-hydroxymethyl-2-methylpyrimidine; Trans 4 Hydroxy L proline; L-alanine-D-glutamate-meso-2,6-diaminoheptanedioate-D-alanine; L-Cysteate; 3 hydroxyoctanoic acid; L Arabinitol; Acetaldehyde; N-Acetyl-D-glucosamine; N-Acetyl-L-glutamate; N-Acetyl-D-mannosamine; N-Acetylneuraminate; R Acetoin; Acetamide; Agmatine; Beta-Alanine; Ala L asp L; Ala L glu L; Ala-L-Thr-L; D-Alanine; L-Alanine; Ala-Gln; Ala-His; Ala-Leu; D-Alanyl-D-alanine; L-alanylglycine; D-Allose; AMP; N-Acetyl-D-glucosamine(anhydrous)N-Acetylmuramic acid; L-Arabinose; Arbutin; L-Arginine; L-Ascorbate; L-Asparagine; Arsenite; Arsenate; D-Aspartate; L-Aspartate; R R 2 3 Butanediol; Biotin; Calcium; Catechol; Cadmium; Cellulose (n=4 repeating units); Cellobiose; Cys Gly; Choline; Choline sulfate; Chorismate; Chloride; CO2; Coenzyme A; Co2+; L-Carnitine; Crotonobetaine; Copper; L-Cysteine; 2,3-dihydroxybenzoate; 4,5-dihydroxy-2,3-pentanedione; Deoxyribose; Enterochelin; Ethanolamine; Flavin adenine dinucleotide oxidized; Formaldehyde; Fe2+; Iron (Fe3+); Ferrypyoverdine P putida KT2440 specific; Fe-enterobactin; FMN C17H19N4O9P; Folate; Formate; D-Fructose; Sn-Glycero-3-phosphocholine; Sn-Glycero-3-phosphoethanolamine; Glycerophosphoglycerol; Sn-Glycero-3-phospho-1-inositol; Glycerophosphoserine; Beta D-Galactose; D-Galactose; Galactitol; D-Galacturonate; D-Glucosamine; Glycolaldehyde; D-Glucose; Alpha D-glucose; D Gluconate; D-Glucuronate; L-Glutamine; L-Glutamate; Gly asn L; Gly asp L; Gly-Cys; Glycine; Gly-Gln; Gly glu L; Gly-Leu; Gly-Met; Gly-Phe; Gly pro L C7H12N2O3; Gly-Tyr; Glycine betaine; Glycerol 3-phosphate; Glycerol; Glycine-glycine-glutamine tripeptide; GMP; Reduced glutathione; Guanine; H2O; H+; Bicarbonate; L-Histidine; Hydroquinone; Hypoxanthine; Indole 3 acetaldehyde; L-Isoleucine; Iron bound extracellular staphyloferrin A; Iron bound extracellular staphyloferrin B; Potassium; Lactose; L-Leucine; Lipoate; L-Lysine; Lysine-glutamine-glycine tripeptide; Alpha Methyl D glucoside; L-Malate; Maltose; Maltohexaose; Maltotriose; D-Mannose 1-phosphate; 2(alpha-D-Mannosyl-6-phosphate)-D-glycerate; D-Mannose; Beta Methylglucoside.

Boundary reactions, extracellular space, both ways: Melibiose; Methanol; Met L ala L C8H16N2O3S; D-Methionine; L-Methionine; L methionine R oxide; L Methionine S oxide; L-methionine-R-sulfoxide; L-Methionine Sulfoxide; Magnesium; Manganese; D-Mannitol 1-phosphate; D-Mannitol; Molybdate; Methanesulfonate; Sodium; Ammonium; Nickel; NMN; Nitrite; Nitrate; O2; L Ornithine; Ornithine; P-methyltoluene; Phenylacetaldehyde; L-Phenylalanine; Protoheme; Phosphate; (R)-Pantothenate; Propanal; Propanoyl phosphate; Diphosphate; L-Proline; Proline-histidine-glutamine tripeptide; Putrescine; Pyoverdine P putida specific; Raffinose; D-Ribose; Riboflavin C17H20N4O6; L-Rhamnose; Salmochelin-S2; Salmochelin-S4-Fe-III; Salmochelin-SX; Salicin; D-Sorbitol; Selenate; D-Serine; L-Serine; Serine-glutamine-glycine tripeptide; Selenite; Sulfate; Spermidine; L Sorbose C6H12O6; Staphyloferrin A; Staphyloferrin B; Sucrose; Taurine; Tetrathionate; Thiamin; L-Threonine; Thymine; 2 4 6 Trinitrotoluene; Trehalose; L-Tryptophan; Thiosulfate; L-Tyrosine; UDP-N-acetyl-3-O-(1-carboxyvinyl)-D-glucosamine; Undecaprenyl phosphate; Uracil; L-Valine; Xanthine; D-Xylose; Zinc; (S)-Lactate.

Boundary reactions, cytosol, leaves the system: 4-Hydroxy-benzyl alcohol; Lipoate (protein bound).